Pathway: Fructose and mannose metabolism - Hyphomicrobium sp. 1Nfss2.1
KEGG pathway hyph00051
Organism: Hyphomicrobium sp. 1Nfss2.1 (Prokaryotes > Bacteria > Alphaproteobacteria > Hyphomicrobium)
Derived from the reference map by orthology, which does not show that the pathway is active here.
Only part of this genome's gene assignments is listed here.
Class: Metabolism > Carbohydrate metabolism

## GDP-Man biosynthesis, Fru-6P => GDP-Man (module M01000, complete in this genome)
(1) D-Fructose 6-phosphate <=> D-Mannose 6-phosphate. D-Mannose 6-phosphate <=> D-Fructose 6-phosphate (R00772, EC 5.3.1.8). Catalysed by mannose-1-phosphate guanylyltransferase / mannose-6-phosphate isomerase: cpsB (HNF_3562).
(2) D-Mannose 6-phosphate <=> D-Mannose 1-phosphate. Reaction R01818.
(3) D-Mannose 1-phosphate => GDP-mannose. GTP + D-Mannose 1-phosphate <=> Diphosphate + GDP-mannose (R00885, EC 2.7.7.13). Catalysed by mannose-1-phosphate guanylyltransferase / mannose-6-phosphate isomerase: cpsB.

## Further reactions
* GDP-mannose => GDP-4-dehydro-6-deoxy-D-mannose. GDP-mannose <=> GDP-4-dehydro-6-deoxy-D-mannose + H2O (R00888, EC 4.2.1.47). Catalysed by GDPmannose 4,6-dehydratase: gmd (HNF_3563).
* D-Fructose 1,6-bisphosphate <=> D-Glyceraldehyde 3-phosphate. D-Fructose 1,6-bisphosphate <=> Glycerone phosphate + D-Glyceraldehyde 3-phosphate (R01068, EC 4.1.2.13). Catalysed by fructose-bisphosphate aldolase, class I: HNF_3589.
* D-Glyceraldehyde 3-phosphate <=> Glycerone phosphate (R01015, EC 5.3.1.1). Catalysed by triosephosphate isomerase (TIM): tpiA (HNF_0762).
* D-Fructose 1-phosphate <=> Glycerone phosphate + D-Glyceraldehyde (R02568, EC 4.1.2.13). Catalysed by fructose-bisphosphate aldolase, class I: HNF_3589.

## Modules complete in this genome
* GDP-Man biosynthesis, Fru-6P => GDP-Man (M01000)
